One subsystem of Path2Models BMID000000141224, a genome-scale metabolic model of Sinorhizobium medicae (strain WSM419): 20 reactions and 26 genes.
The model assigns no subsystems; reactions are grouped by the KEGG pathway of their KEGG reaction, so a group may be only a fragment of its pathway. Arrows are two-way because the pipeline did not curate directions.

reaction | equation | compartment | EC | gene rule | PMID
S-adenosyl-L-methionine:3-(all-trans-octaprenyl)benzene-1,2-diol 2-O-methyltransferase | H(+) + 2-methoxy-6-(all-trans-octaprenyl)phenol + S-adenosyl-L-homocysteine ⇌ S-adenosyl-L-methionine + 3-(all-trans-octaprenyl)benzene-1,2-diol | intracellular | 2.1.1.222, 2.1.1.64 | Smed_2506 or MetaCyc_GJAL_5342_MONOMER or MetaCyc_GJAL_4492_MONOMER | -
R04987 | 3-(all-trans-octaprenyl)benzene-1,2-diol + H2O + NADP(+) ⇌ H(+) + 2-octaprenylphenol + dioxygen + NADPH | intracellular | 1.14.13.- | Smed_3571 or MetaCyc_GJAL_3632_MONOMER | -
3-octaprenyl-4-hydroxybenzoate carboxy-lyase | H(+) + 4-hydroxy-3-octaprenylbenzoate ⇌ CO(2) + 2-octaprenylphenol | intracellular | 4.1.1.- | Smed_4000 or Smed_6295 or Smed_6296 or MetaCyc_GJAL_6357_MONOMER or MetaCyc_GJAL_6358_MONOMER or MetaCyc_GJAL_4060_MONOMER or MetaCyc_GJAL_4061_MONOMER | -
4-hydroxy-3-polyprenylbenzoate carboxy-lyase | H(+) + 4-Hydroxy-3-polyprenylbenzoate ⇌ CO(2) + 2-Polyprenylphenol | intracellular | 4.1.1.- | Smed_4000 or Smed_6295 or Smed_6296 | -
2-polyprenylphenol,NADPH:oxygen oxidoreductase (6-hydroxylating) | H2O + NADP(+) + 2-Polyprenyl-6-hydroxyphenol ⇌ H(+) + dioxygen + 2-Polyprenylphenol + NADPH | intracellular | - | Smed_3571 | -
4-Hydroxyphenylpyruvate:oxygen oxidoreductase (hydroxylating,decarboxylating) | CO(2) + homogentisate ⇌ 3-(4-hydroxyphenyl)pyruvate + dioxygen | intracellular | 1.13.11.27 | Smed_2836 or Smed_4204 or MetaCyc_GJAL_2879_MONOMER | -
L-tyrosine:2-oxoglutarate aminotransferase | 2-oxoglutarate + L-tyrosine zwitterion ⇌ 3-(4-hydroxyphenyl)pyruvate + L-glutamate | intracellular | 2.6.1.1, 2.6.1.5, 2.6.1.57, 2.6.1.9 | Smed_2233 or Smed_3160 or Smed_0665 or Smed_2550 or Smed_3123 or Smed_6316 or Smed_3509 | -
R08773 | H2O + 2-Polyprenyl-6-methoxy-1,4-benzoquinone ⇌ dioxygen + 2-Polyprenyl-6-methoxyphenol | intracellular | 1.14.13.- | Smed_1421 or Smed_3048 | -
S-adenosyl-L-methionine:3-polyprenylcatechol 1-O-methyltransferase | H(+) + S-adenosyl-L-homocysteine + 2-Polyprenyl-6-methoxyphenol ⇌ S-adenosyl-L-methionine + 2-Polyprenyl-6-hydroxyphenol | intracellular | 2.1.1.222 | Smed_2506 | -
R08781 | S-adenosyl-L-homocysteine + Ubiquinone ⇌ S-adenosyl-L-methionine + 2-Polyprenyl-3-methyl-5-hydroxy-6-methoxy-1,4-benzoquinone | intracellular | 2.1.1.114, 2.1.1.64 | Smed_2506 | -
R05614 | H(+) + S-adenosyl-L-homocysteine + Ubiquinone-8 ⇌ S-adenosyl-L-methionine + 5-hydroxy-6-methoxy-3-methyl-2-octaprenyl-1,4-benzoquinone | intracellular | 2.1.1.64 | Smed_2506 | -
R06859 | H(+) + Phylloquinone + S-adenosyl-L-homocysteine ⇌ S-adenosyl-L-methionine + demethylphylloquinone | intracellular | 2.1.1.163 | Smed_3572 | -
S-adenosyl-L-methione:demethylmenaquinone methyltransferase | H(+) + S-adenosyl-L-homocysteine + Menaquinone ⇌ S-adenosyl-L-methionine + 2-Demethylmenaquinone | intracellular | 2.1.1.163 | Smed_3572 | -
R08774 | S-adenosyl-L-homocysteine + 2-Polyprenyl-3-methyl-6-methoxy-1,4-benzoquinone ⇌ S-adenosyl-L-methionine + 2-Polyprenyl-6-methoxy-1,4-benzoquinone | intracellular | 2.1.1.201 | Smed_3572 | -
methyltransferase | H(+) + S-adenosyl-L-homocysteine + 2-Octaprenyl-3-methyl-6-methoxy-1,4-benzoquinone ⇌ S-adenosyl-L-methionine + 6-methoxy-2-octaprenyl-1,4-benzoquinone | intracellular | 2.1.1.163, 2.1.1.201 | Smed_3572 | -
R04989 | 2-methoxy-6-(all-trans-octaprenyl)phenol + dioxygen + NADPH ⇌ 6-methoxy-2-octaprenyl-1,4-benzoquinone + H2O + NADP(+) | intracellular | 1.14.13.- | Smed_1421 or Smed_3048 | -
Polyisopentenylpyrolinate:4-hydroxybenzoate nonaprenyltransferase | H(+) + diphosphate(3-) + 4-Hydroxy-3-polyprenylbenzoate ⇌ 4-hydroxybenzoate + all-trans-Polyprenyl diphosphate | intracellular | 2.5.1.-, 2.5.1.39 | Smed_0477 | -
all-trans-octaprenyl-diphosphate:4-hydroxybenzoate 3-octaprenyltransferase | 4-hydroxybenzoate + all-trans-Octaprenyl diphosphate ⇌ diphosphate(3-) + 4-hydroxy-3-octaprenylbenzoate | intracellular | 2.5.1.-, 2.5.1.39 | Smed_0477 | -
solanesyl-diphosphate:4-hydroxybenzoate nonaprenyltransferase | H(+) + diphosphate(3-) + nonaprenyl-4-hydroxybenzoate ⇌ 4-hydroxybenzoate + Solanesyl diphosphate | intracellular | 2.5.1.39 | - | -
R05616 | all-trans-Hexaprenyl diphosphate + 4-hydroxybenzoate ⇌ diphosphate(3-) + 3-hexaprenyl-4-hydroxybenzoate | intracellular | 2.5.1.-, 2.5.1.39 | - | -

Genes: Smed_2506, MetaCyc_GJAL_5342_MONOMER, MetaCyc_GJAL_4492_MONOMER, Smed_3571, MetaCyc_GJAL_3632_MONOMER, Smed_4000, Smed_6295, Smed_6296, MetaCyc_GJAL_6357_MONOMER, MetaCyc_GJAL_6358_MONOMER, MetaCyc_GJAL_4060_MONOMER, MetaCyc_GJAL_4061_MONOMER, Smed_2836, Smed_4204, MetaCyc_GJAL_2879_MONOMER, Smed_0477, Smed_3572, Smed_1421, Smed_3048, Smed_2233, Smed_3160, Smed_0665, Smed_2550, Smed_3123, Smed_6316, Smed_3509

Subsystem: Ubiquinone and other terpenoid-quinone biosynthesis